CoA synthesis in Mus musculus
Subsystem of Mus musculus (SchroederLabWSU/ecMMU1868-TPS), a genome-scale metabolic model of Mus musculus. It holds 26 reactions and 10 genes.

1. ATP:pantetheine 4'-phosphotransferase, EC 2.7.1.33, 2.7.1.34
   Adenosine Triphosphate + 6.32062 prot_Q3UWJ1 + Pantetheine -> Adenosine Diphosphate + Proton + Pantetheine 4-Phosphate  (cytoplasm)
   Genes: Pank3
   Rhea 22472, 22473; KEGG R02971; MetaNetX MNXR95885

2. Pyrophasphatase (dephospho-CoA) (reversible), EC 3.6.1.9
   Adenosine Monophosphate + 2 Proton + Pantetheine 4-Phosphate + 0.0103326 prot_A0A1W2P6R0 -> Dephospho Coenzyme A + Water  (cytoplasm)
   Genes: Enpp3
   KEGG R03036; MetaNetX MNXR97763

3. Dephospho-CoA kinase, EC 2.7.1.24
   Adenosine Triphosphate + Dephospho Coenzyme A + 3.5501 prot_Q9DBL7 -> Adenosine Diphosphate + Coenzyme A + Proton  (cytoplasm)
   Genes: Coasy
   Rhea 18245, 18246; KEGG R00130; MetaNetX MNXR97762

4. Pyrophasphatase (dephospho-CoA), EC 3.6.1.9
   Dephospho Coenzyme A + Water + 0.0066143 prot_A0A1W2P6R0 -> Adenosine Monophosphate + 2 Proton + Pantetheine 4-Phosphate  (cytoplasm)
   Genes: Enpp3
   KEGG R03036; MetaNetX MNXR97763

5. Pyrophasphatase (dephospho-CoA) (reversible), EC 3.6.1.9
   Adenosine Monophosphate + 2 Proton + Pantetheine 4-Phosphate + 2106.31 prot_A0A0R4J1Q7 -> Dephospho Coenzyme A + Water  (cytoplasm)
   Genes: Enpp1
   KEGG R03036; MetaNetX MNXR97763

6. Pyrophasphatase (dephospho-CoA), EC 3.6.1.9
   Dephospho Coenzyme A + Water + 2106.31 prot_A0A0R4J1Q7 -> Adenosine Monophosphate + 2 Proton + Pantetheine 4-Phosphate  (cytoplasm)
   Genes: Enpp1
   KEGG R03036; MetaNetX MNXR97763

7. Pantetheine-phosphate adenylyltransferase, EC 2.7.7.3
   Adenosine Triphosphate + Proton + Pantetheine 4-Phosphate + 3.5501 prot_Q9DBL7 -> Dephospho Coenzyme A + Diphosphate  (cytoplasm)
   Genes: Coasy
   Rhea 19801, 19802; KEGG R03035; MetaNetX MNXR95892

8. ATP:pantetheine 4'-phosphotransferase, EC 2.7.1.33, 2.7.1.34
   Adenosine Triphosphate + 0.220412 prot_V9GX56 + Pantetheine -> Adenosine Diphosphate + Proton + Pantetheine 4-Phosphate  (cytoplasm)
   Genes: Pank2
   Rhea 22472, 22473; KEGG R02971; MetaNetX MNXR95885

9. ATP:pantetheine 4'-phosphotransferase, EC 2.7.1.33, 2.7.1.34
   Adenosine Triphosphate + 0.0339941 prot_A0A494B9A0 + Pantetheine -> Adenosine Diphosphate + Proton + Pantetheine 4-Phosphate  (cytoplasm)
   Genes: Pank1
   Rhea 22472, 22473; KEGG R02971; MetaNetX MNXR95885

10. ATP:pantetheine 4'-phosphotransferase, EC 2.7.1.33, 2.7.1.34
   Adenosine Triphosphate + 3.64177 prot_F7B6K4 + Pantetheine -> Adenosine Diphosphate + Proton + Pantetheine 4-Phosphate  (cytoplasm)
   Genes: Pank4
   Rhea 22472, 22473; KEGG R02971; MetaNetX MNXR95885

11. Pyrophasphatase (dephospho-CoA, extracellular), EC 3.6.1.9
   Dephospho Coenzyme A [extracellular] + Water [extracellular] + 0.910841 prot_standard [cytoplasm] -> Adenosine Monophosphate [extracellular] + 2 Proton [extracellular] + Pantetheine 4-Phosphate [extracellular]
   KEGG R03036; MetaNetX MNXR97763

12. Phosphatase, Extracellular, EC 3.1.3.-
   Water [extracellular] + Pantetheine 4-Phosphate [extracellular] + 0.910841 prot_standard [cytoplasm] -> Orthophosphate [extracellular] + Pantetheine [extracellular]
   KEGG R10748; MetaNetX MNXR102343

13. Pantothenate kinase, EC 2.7.1.33
   Adenosine Triphosphate + (R)-Pantothenate + 6.32062 prot_Q3UWJ1 -> D-4-Phosphopantothenate + Adenosine Diphosphate + Proton  (cytoplasm)
   Genes: Pank3
   Rhea 16373, 16374; KEGG R03018; MetaNetX MNXR103050

14. Phosphopantothenate-cysteine ligase, EC 6.3.2.5
   D-4-Phosphopantothenate + Cytidine-5'-Triphosphate + L-Cysteine + 3.23697 prot_Q8VDG5 -> N-((R)-4-Phosphopantothenoyl)-L-Cysteine + Cytidine 5'-Monophosphate + Proton + Diphosphate  (cytoplasm)
   Genes: Ppcs
   Rhea 19397, 19398; KEGG R04231; MetaNetX MNXR103119

15. Phosphopantothenoylcysteine decarboxylase, EC 4.1.1.36
   N-((R)-4-Phosphopantothenoyl)-L-Cysteine + Proton + 22.677 prot_A0A1L1SQ26 -> Carbon Dioxide + Pantetheine 4-Phosphate  (cytoplasm)
   Genes: Ppcdc
   Rhea 16793, 16794; KEGG R03269; MetaNetX MNXR103098

16. 4'-Phosphopantothenate:L-cysteine ligase, EC 6.3.2.5
   D-4-Phosphopantothenate + Adenosine Triphosphate + L-Cysteine + 3.23697 prot_Q8VDG5 -> N-((R)-4-Phosphopantothenoyl)-L-Cysteine + Adenosine Monophosphate + Proton + Diphosphate  (cytoplasm)
   Genes: Ppcs
   Rhea 25156, 25157; KEGG R04230; MetaNetX MNXR103120

17. Pantothenate kinase, EC 2.7.1.33
   Adenosine Triphosphate + (R)-Pantothenate + 0.303141 prot_V9GX56 -> D-4-Phosphopantothenate + Adenosine Diphosphate + Proton  (cytoplasm)
   Genes: Pank2
   Rhea 16373, 16374; KEGG R03018; MetaNetX MNXR103050

18. Pantothenate kinase, EC 2.7.1.33
   Adenosine Triphosphate + (R)-Pantothenate + 0.0632518 prot_A0A494B9A0 -> D-4-Phosphopantothenate + Adenosine Diphosphate + Proton  (cytoplasm)
   Genes: Pank1
   Rhea 16373, 16374; KEGG R03018; MetaNetX MNXR103050

19. Pantothenate kinase, EC 2.7.1.33
   Adenosine Triphosphate + (R)-Pantothenate + 2.30762 prot_F7B6K4 -> D-4-Phosphopantothenate + Adenosine Diphosphate + Proton  (cytoplasm)
   Genes: Pank4
   Rhea 16373, 16374; KEGG R03018; MetaNetX MNXR103050

20. ATP:pantothenate 4-phosphotransferase Pantothenate and CoA biosynthesis EC:2.7.1.33, EC 2.7.1.34
   Adenosine Triphosphate [mitochondrion] + 6.32062 prot_Q3UWJ1 [cytoplasm] + Pantetheine [mitochondrion] -> Adenosine Diphosphate [mitochondrion] + Proton [mitochondrion] + Pantetheine 4-Phosphate [mitochondrion]
   Genes: Pank3
   Rhea 22472, 22473; KEGG R02971; MetaNetX MNXR95885

21. Panthetheine phosphate adenylyltransferase, EC 2.7.7.3
   Adenosine Triphosphate [mitochondrion] + Proton [mitochondrion] + Pantetheine 4-Phosphate [mitochondrion] + 3.5501 prot_Q9DBL7 [cytoplasm] -> Dephospho Coenzyme A [mitochondrion] + Diphosphate [mitochondrion]
   Genes: Coasy
   Rhea 19801, 19802; KEGG R03035; MetaNetX MNXR95892

22. Dephospho CoA kinase  mitochondrial, EC 2.7.1.24
   Adenosine Triphosphate [mitochondrion] + Dephospho Coenzyme A [mitochondrion] + 3.5501 prot_Q9DBL7 [cytoplasm] -> Adenosine Diphosphate [mitochondrion] + Coenzyme A [mitochondrion] + Proton [mitochondrion]
   Genes: Coasy
   Rhea 18245, 18246; KEGG R00130; MetaNetX MNXR97762

23. ATP:pantothenate 4-phosphotransferase Pantothenate and CoA biosynthesis EC:2.7.1.33, EC 2.7.1.34
   Adenosine Triphosphate [mitochondrion] + 0.220412 prot_V9GX56 [cytoplasm] + Pantetheine [mitochondrion] -> Adenosine Diphosphate [mitochondrion] + Proton [mitochondrion] + Pantetheine 4-Phosphate [mitochondrion]
   Genes: Pank2
   Rhea 22472, 22473; KEGG R02971; MetaNetX MNXR95885

24. ATP:pantothenate 4-phosphotransferase Pantothenate and CoA biosynthesis EC:2.7.1.33, EC 2.7.1.34
   Adenosine Triphosphate [mitochondrion] + 0.0339941 prot_A0A494B9A0 [cytoplasm] + Pantetheine [mitochondrion] -> Adenosine Diphosphate [mitochondrion] + Proton [mitochondrion] + Pantetheine 4-Phosphate [mitochondrion]
   Genes: Pank1
   Rhea 22472, 22473; KEGG R02971; MetaNetX MNXR95885

25. ATP:pantothenate 4-phosphotransferase Pantothenate and CoA biosynthesis EC:2.7.1.33, EC 2.7.1.34
   Adenosine Triphosphate [mitochondrion] + 3.64177 prot_F7B6K4 [cytoplasm] + Pantetheine [mitochondrion] -> Adenosine Diphosphate [mitochondrion] + Proton [mitochondrion] + Pantetheine 4-Phosphate [mitochondrion]
   Genes: Pank4
   Rhea 22472, 22473; KEGG R02971; MetaNetX MNXR95885

26. 3-hydroxyisobutyryl-Coenzyme A hydrolase (mitochondrial), EC 3.1.2.4
   3-Hydroxypropanoyl Coenzyme A [mitochondrion] + Water [mitochondrion] + 0.0361257 prot_E0CX19 [cytoplasm] -> 3-Hydroxypropionate [mitochondrion] + Coenzyme A [mitochondrion] + Proton [mitochondrion]
   Genes: Hibch
   KEGG R03158; MetaNetX MNXR94900

Genes: Pank3, Pank2, Pank1, Pank4, Coasy, Enpp3, Enpp1, Ppcdc, Ppcs, Hibch